Glycine, serine, alanine, and threonine metabolism in Staphylococcus aureus M1248
Subsystem of AGORA2 Staphylococcus aureus M1248, a genome-scale metabolic model of Staphylococcus aureus M1248, version 2.01. It holds 22 reactions and 23 genes.

reaction | equation | compartment | EC | gene rule | PMID
ASPKi: aspartate kinase, irreversible | L-aspartate + ATP -> 4-Phospho-L-aspartate + ADP | cytosol | - | 1158479.3.1205.peg or 1158479.3.1270.peg | -
ASAD: aspartate-semialdehyde dehydrogenase | L-Aspartate 4-semialdehyde + NADP+ + phosphate <-> 4-Phospho-L-aspartate + H+ + NADPH | cytosol | 1.2.1.11 | 1158479.3.1271_2.peg | -
CHOLD: choline dehydrogenase | Choline + NAD+ -> betaine aldehyde + H+ + NADH | cytosol | 1.1.1.-, 1.1.1.1 | U7C_RS16710 | -
BETALDHx: betaine-aldehyde dehydrogenase | betaine aldehyde + H2O + NAD+ -> glycine betaine + 2 H+ + NADH | cytosol | 1.2.1.8 | U7C_RS16715 | -
BETALDHy: betaine-aldehyde dehydrogenase | betaine aldehyde + H2O + NADP+ -> glycine betaine + 2 H+ + NADPH | cytosol | 1.2.1.8 | U7C_RS16715 | -
GLYD: glycerate dehydrogenase | H+ + 3-hydroxypyruvate + NADH <-> D-glycerate + NAD+ | cytosol | 1.1.1.29 | U7C_RS15200 or U7C_RS08115 | -
GLYDy: Glycerate dehydrogenase (NADP) | H+ + 3-hydroxypyruvate + NADPH <-> D-glycerate + NADP+ | cytosol | 1.1.1.79, 1.1.1.81 | U7C_RS15200 or U7C_RS08115 | -
HSDx: homoserine dehydrogenase (NADH) | L-homoserine + NAD+ <-> L-Aspartate 4-semialdehyde + H+ + NADH | cytosol | 1.1.1.3 | 1158479.3.1206.peg | -
HSDy: homoserine dehydrogenase (NADPH) | L-homoserine + NADP+ <-> L-Aspartate 4-semialdehyde + H+ + NADPH | cytosol | 1.1.1.3 | 1158479.3.1206.peg | -
HSK: homoserine kinase | ATP + L-homoserine -> ADP + H+ + O-phosphonato-L-homoserine(2-) | cytosol | 2.7.1.39 | 1158479.3.1208_6.peg | -
THRS: Threonine Synthase | H2O + O-phosphonato-L-homoserine(2-) -> phosphate + L-threonine | cytosol | 4.2.3.1 | 1158479.3.1207.peg | -
THRAi: Threonine aldolase | L-threonine -> Acetaldehyde + Glycine | cytosol | - | 1158479.3.1194.peg | -
GCCa: glycine-cleavage complex | Glycine + H+ + Lipoylprotein -> S-Aminomethyldihydrolipoylprotein + CO2 | cytosol | 1.4.4.2 | U7C_RS11085 or U7C_RS11090 | -
GCCb: glycine cleavage complex | S-Aminomethyldihydrolipoylprotein + 5,6,7,8-Tetrahydrofolate -> Dihydrolipolprotein + 5,10-Methylenetetrahydrofolate + Ammonium | cytosol | 2.1.2.10 | U7C_RS07750 and U7C_RS11095 | -
GCCc: glycine-cleavage complex | Dihydrolipolprotein + NAD+ -> H+ + Lipoylprotein + NADH | cytosol | 1.8.1.4 | (U7C_RS07750 and unknown gene) or (U7C_RS11090 and U7C_RS07750 and U7C_RS11085) | -
GHMT2r: Glycine Hydroxymethyltransferase, Reversible | L-serine + 5,6,7,8-Tetrahydrofolate <-> Glycine + H2O + 5,10-Methylenetetrahydrofolate | cytosol | 2.1.2.1 | 1158479.3.2026.peg | -
GLYATi: glycine C-acetyltransferase irreversible | Acetyl-CoA + Glycine -> L-2-amino-3-oxobutanoic acid + CoA | cytosol | - | 1158479.3.473_4.peg | -
THRD: L-threonine dehydrogenase | NAD+ + L-threonine -> L-2-amino-3-oxobutanoic acid + H+ + NADH | cytosol | 1.1.1.103 | 1158479.3.476.peg | -
THRD_L: L-Threonine Deaminase | L-threonine -> 2-Oxobutanoate + Ammonium | cytosol | 4.3.1.19 | 1158479.3.1314_2.peg or 1158479.3.1974_3.peg | -
PGCDr: 3-Phospho-D-glycerateNAD+ 2-oxidoreductase | 3-Phospho-D-glycerate + NAD+ <-> 3-phosphonatooxypyruvate(3-) + H+ + NADH | cytosol | 1.1.1.95 | U7C_RS12025 | -
PSERT: Phosphoserine Transaminase | 3-phosphonatooxypyruvate(3-) + L-glutamate -> 2-Oxoglutarate + O-Phospho-L-serine | cytosol | 2.6.1.52 | 1158479.3.1603_3.peg | -
PSP_L: Phosphoserine Phosphatase (L-Serine) | H2O + O-Phospho-L-serine -> phosphate + L-serine | cytosol | 3.1.3.3 | 1158479.3.1605_4.peg | -